One subsystem of gapfilled (petemeng/metagenomics-best-practices), a genome-scale metabolic model of an organism or community that the file does not name: 19 reactions and 25 genes.
The model file names no subsystems; reactions are grouped by the subsystem or pathway that their identifiers have in BiGG, VMH, KEGG or MetaCyc, so a group may be only a fragment of its pathway.

reaction | equation | compartment | EC | gene rule | PMID
3-deoxy-D-arabino-heptulosonate 7-phosphate synthetase | D-Erythrose 4-phosphate + H2O + Phosphoenolpyruvate => 2-Dehydro-3-deoxy-D-arabino-heptonate 7-phosphate + Phosphate | cytosol | 2.5.1.54 | SGB_016__k141_4162_7 | -
3-dehydroquinate synthase | 2-Dehydro-3-deoxy-D-arabino-heptonate 7-phosphate => 3-Dehydroquinate + Phosphate | cytosol | 4.2.3.4 | SGB_016__k141_3460_67 | -
3-dehydroquinate dehydratase, irreversible | 3-Dehydroquinate => 3-Dehydroshikimate + H2O | cytosol | 4.2.1.10 | SGB_016__k141_10582_20 or SGB_016__k141_14549_85 | -
Shikimate dehydrogenase | 3-Dehydroshikimate + H+ + Nicotinamide adenine dinucleotide phosphate - reduced <=> Nicotinamide adenine dinucleotide phosphate + Shikimate | cytosol | 1.1.1.25, 1.1.1.282 | SGB_016__k141_25469_19 | -
Shikimate kinase | ATP + Shikimate => ADP + H+ + Shikimate 5-phosphate | cytosol | 2.7.1.71 | SGB_016__k141_10582_22 | -
3-phosphoshikimate 1-carboxyvinyltransferase | Phosphoenolpyruvate + Shikimate 5-phosphate <=> 5-O-(1-Carboxyvinyl)-3-phosphoshikimate + Phosphate | cytosol | 2.5.1.19 | SGB_016__k141_4162_5 | -
Chorismate synthase | 5-O-(1-Carboxyvinyl)-3-phosphoshikimate => Chorismate + Phosphate | cytosol | 4.2.3.5 | SGB_016__k141_3460_138 | -
Anthranilate synthase | Chorismate + L-Glutamine => Anthranilate + L-Glutamate + H+ + Pyruvate | cytosol | 4.1.3.27 | SGB_016__k141_10582_17 or SGB_016__k141_10582_18 or (SGB_016__k141_10582_17 and SGB_016__k141_10582_18) or (SGB_016__k141_10582_18 and SGB_016__k141_53805_16) | -
Anthranilate phosphoribosyltransferase | Anthranilate + 5-Phospho-alpha-D-ribose 1-diphosphate => Diphosphate + N-(5-Phospho-D-ribosyl)anthranilate | cytosol | 2.4.2.18 | SGB_016__k141_10582_16 or SGB_016__k141_10582_17 or SGB_016__k141_10582_18 | -
Phosphoribosylanthranilate isomerase (irreversible) | N-(5-Phospho-D-ribosyl)anthranilate => 1-(2-Carboxyphenylamino)-1-deoxy-D-ribulose 5-phosphate | cytosol | 5.3.1.24 | SGB_016__k141_10582_14 | -
Indole-3-glycerol-phosphate synthase | 1-(2-Carboxyphenylamino)-1-deoxy-D-ribulose 5-phosphate + H+ => C'-(3-Indolyl)-glycerol 3-phosphate + CO2 + H2O | cytosol | 4.1.1.48 | SGB_016__k141_10582_15 | -
Tryptophan synthase (indoleglycerol phosphate) | C'-(3-Indolyl)-glycerol 3-phosphate + L-Serine => Glyceraldehyde 3-phosphate + H2O + L-Tryptophan | cytosol | 4.2.1.20 | SGB_016__k141_10582_13 or SGB_016__k141_4021_10 or (SGB_016__k141_10582_12 and SGB_016__k141_10582_13) or (SGB_016__k141_10582_13 and SGB_016__k141_4021_10) | -
Tryptophan synthase (indoleglycerol phosphate) | C'-(3-Indolyl)-glycerol 3-phosphate => Glyceraldehyde 3-phosphate + Indole | cytosol | 4.1.2.8, 4.2.1.20 | SGB_016__k141_10582_12 or SGB_016__k141_10582_13 | -
Tryptophan synthase (indole) | Indole + L-Serine => H2O + L-Tryptophan | cytosol | 4.2.1.122, 4.2.1.20 | SGB_016__k141_10582_13 or SGB_016__k141_4021_10 | -
Phenylalanine transaminase | 2-Oxoglutarate + L-Phenylalanine <=> L-Glutamate + Phenylpyruvate | cytosol | 2.6.1.1, 2.6.1.5, 2.6.1.57, 2.6.1.9 | SGB_016__k141_13268_36 or SGB_016__k141_14549_116 or SGB_016__k141_3460_20 or SGB_016__k141_4162_8 | -
Tyrosine transaminase | 2-Oxoglutarate + L-Tyrosine <=> 3-(4-Hydroxyphenyl)pyruvate + L-Glutamate | cytosol | 2.6.1.1, 2.6.1.5, 2.6.1.57, 2.6.1.9 | SGB_016__k141_13268_36 or SGB_016__k141_14549_116 or SGB_016__k141_3460_20 or SGB_016__k141_4162_8 | -
Chorismate mutase | Chorismate => Prephenate | cytosol | 5.4.99.5 | SGB_016__k141_1760_20 or SGB_016__k141_3460_93 or SGB_016__k141_4162_7 or SGB_016__k141_4432_1 | -
Prephenate dehydrogenase | Nicotinamide adenine dinucleotide + Prephenate => 3-(4-Hydroxyphenyl)pyruvate + CO2 + Nicotinamide adenine dinucleotide - reduced | cytosol | 1.3.1.12 | SGB_016__k141_4162_5 or SGB_016__k141_4162_6 | -
Prephenate dehydratase | H+ + Prephenate => CO2 + H2O + Phenylpyruvate | cytosol | 4.2.1.51, 4.2.1.91 | SGB_016__k141_1760_20 | -

Subsystem: Tyrosine, Tryptophan, and Phenylalanine Metabolism